A KEGG organism pathway
Organism: Selenomonas sp. oral taxon 136 (Prokaryotes > Bacteria > other Bacillota > Selenomonas)
Projected from a reference pathway through KEGG orthologs, so not all of it need apply to this organism.

Reactions
1-Acyl-sn-glycerol 3-phosphate => Phosphatidate. Phosphatidate + CoA <=> 1-Acyl-sn-glycerol 3-phosphate + Acyl-CoA (R02241, EC 2.3.1.51). Catalysed by 1-acyl-sn-glycerol-3-phosphate acyltransferase: AXE86_10960.
Acyl phosphate + sn-Glycerol 3-phosphate => 1-Acyl-sn-glycerol 3-phosphate. Acyl phosphate + sn-Glycerol 3-phosphate <=> 1-Acyl-sn-glycerol 3-phosphate + Orthophosphate (R12241, EC 2.3.1.275). Catalysed by acyl phosphate:glycerol-3-phosphate acyltransferase: AXE86_11510.
1,2-Diacyl-sn-glycerol => Phosphatidate. ATP + 1,2-Diacyl-sn-glycerol <=> ADP + Phosphatidate (R02240, EC 2.7.1.107). Catalysed by diacylglycerol kinase (ATP): AXE86_00080.
1,2-Diacyl-sn-glycerol => 3-D-Glucosyl-1,2-diacylglycerol. UDP-glucose + 1,2-Diacyl-sn-glycerol <=> UDP + 3-D-Glucosyl-1,2-diacylglycerol (R02689, EC 2.4.1.315). Catalysed by processive 1,2-diacylglycerol beta-glucosyltransferase: AXE86_01695.
3-D-Glucosyl-1,2-diacylglycerol => Diglucosyldiacylglycerol. 3-D-Glucosyl-1,2-diacylglycerol + UDP-glucose <=> Diglucosyldiacylglycerol + UDP (R04377, EC 2.4.1.315). Catalysed by processive 1,2-diacylglycerol beta-glucosyltransferase: AXE86_01695.
Digalactosyl-diacylglycerol => 1,2-Diacyl-3-beta-D-galactosyl-sn-glycerol. Digalactosyl-diacylglycerol + H2O <=> 1,2-Diacyl-3-beta-D-galactosyl-sn-glycerol + D-Galactose (R04470, EC 3.2.1.22). Catalysed by alpha-galactosidase: AXE86_02855.
Glycerone => Glycerone phosphate. Phosphoenolpyruvate + Glycerone <=> Pyruvate + Glycerone phosphate (R01012, EC 2.7.1.121). Catalysed by phosphoenolpyruvate---glycerone phosphotransferase subunit DhaK: AXE86_06300; phosphoenolpyruvate---glycerone phosphotransferase subunit DhaL: AXE86_06305, AXE86_08110; phosphoenolpyruvate---glycerone phosphotransferase subunit DhaM: AXE86_03110.
D-Glycerate => 2-Phospho-D-glycerate. D-Glycerate + ATP <=> 2-Phospho-D-glycerate + ADP (R08572, EC 2.7.1.165). Catalysed by glycerate 2-kinase: AXE86_06405.
Acyl-[acyl-carrier protein] => Acyl phosphate. Acyl-[acyl-carrier protein] + Orthophosphate <=> Acyl phosphate + Acyl-carrier protein (R12240, EC 2.3.1.274). Catalysed by phosphate acyltransferase: AXE86_09750.

This pathway is Glycerolipid metabolism - Selenomonas sp. oral taxon 136.
KEGG pathway selo00561
Class: Metabolism > Lipid metabolism
